One subsystem of filtered-Reactions.tbl (DriesClose/Validation-PaRMMoSaHN), a genome-scale metabolic model of an organism or community that the file does not name: 3 reactions and 2 genes.

reaction | equation | compartment | EC | gene rule | PMID
D-mannose-6-phosphate aldose-ketose-isomerase | D-mannose-6-phosphate <=> D-fructose-6-phosphate | cytosol | 5.3.1.8 | EGBHEG_18470 | -
D-Mannose 6-phosphate 1,6-phosphomutase | D-mannose-6-phosphate <=> D-Mannose1-phosphate | cytosol | 5.4.2.8, 2.7.5.7 | EGBHEG_18405 | -
D-mannose-6-phosphate aldose-ketose-isomerase | D-mannose-6-phosphate <=> 6-O-phosphonato-beta-D-fructofuranose | cytosol | 5.3.1.8 | EGBHEG_18470 | -

Genes: EGBHEG_18470, EGBHEG_18405

Subsystem: beta-(1,4)-mannan degradation